One subsystem of Path2Models BMID000000141754, a genome-scale metabolic model of Aliivibrio salmonicida (strain LFI1238): 14 reactions and 10 genes.
The model assigns no subsystems; reactions are grouped by the KEGG pathway of their KEGG reaction, so a group may be only a fragment of its pathway. Arrows are two-way because the pipeline did not curate directions.

1. UDP-N-acetylmuramoyl-L-alanyl-D-glutamyl-meso-2,6-diaminoheptanedioate:D-alanyl-D-alanine ligase(ADP-forming), EC 6.3.2.10, 6.3.2.15
   H(+) + UDP-N-acetylmuramoyl-L-alanyl-D-glutamyl-6-carboxy-L-lysyl-D-alanyl-D-alanine + ADP + phosphate <-> UDP-N-acetylmuramoyl-L-alanyl-D-gamma-glutamyl-meso-2,6-diaminoheptanedioate(4-) + ATP + D-alanyl-D-alanine  (intracellular)
   Genes: VSAL_I2648

2. D-alanine:D-alanine ligase (ADP-forming), EC 6.3.2.4
   H(+) + D-alanyl-D-alanine + ADP + phosphate <-> 2 D-alanine zwitterion + ATP  (intracellular)
   Genes: VSAL_II0639

3. UDP-N-acetylmuramoyl-L-alanyl-D-glutamyl-L-lysine:alanyl-D-alanine ligase (ADP-forming), EC 6.3.2.10
   H(+) + ADP + UDP-N-acetyl-alpha-D-muramoyl-L-alanyl-gamma-D-glutamyl-L-lysyl-D-alanyl-D-alanine + phosphate <-> ATP + D-alanyl-D-alanine + UDP-N-acetylmuramoyl-L-alanyl-D-gamma-glutamyl-L-lysine(3-)  (intracellular)
   Genes: VSAL_I2648

4. UDP-N-acetylmuramoyl-L-alanyl-D-glutamate:(L)-meso-2,6-diaminoheptanedioate gamma-ligase (ADP-forming), EC 6.3.2.13
   H(+) + UDP-N-acetylmuramoyl-L-alanyl-D-gamma-glutamyl-meso-2,6-diaminoheptanedioate(4-) + ADP + phosphate <-> ATP + meso-2,6-diaminopimelic acid dizwitterion + UDP-N-acetylmuramoyl-L-alanyl-D-glutamate(4-)  (intracellular)
   Genes: VSAL_I2649

5. UDP-N-acetylmuramoyl-L-alanine:D-glutamate ligase(ADP-forming), EC 6.3.2.9
   H(+) + ADP + phosphate + UDP-N-acetylmuramoyl-L-alanyl-D-glutamate(4-) <-> UDP-N-acetylmuramoyl-L-alaninate(3-) + ATP + D-glutamate  (intracellular)
   Genes: VSAL_I2646

6. UDP-N-acetylmuramate:L-alanine ligase (ADP-forming), EC 6.3.2.8
   H(+) + UDP-N-acetylmuramoyl-L-alaninate(3-) + ADP + phosphate <-> ATP + L-alanine zwitterion + UDP-N-acetyl-alpha-D-muramate  (intracellular)
   Genes: VSAL_I2643

7. UDP-N-acetylmuramate:NADP+ oxidoreductase, EC 1.1.1.158
   H(+) + NADH(2-) + UDP-N-acetyl-3-O-(1-carboxylatovinyl)-alpha-D-glucosamine <-> UDP-N-acetyl-alpha-D-muramate + NAD(+)  (intracellular)
   Genes: VSAL_I2877

8. UDP-N-acetylmuramate:NADP+ oxidoreductase, EC 1.1.1.158
   H(+) + UDP-N-acetyl-3-O-(1-carboxylatovinyl)-alpha-D-glucosamine + NADPH <-> NADP(+) + UDP-N-acetyl-alpha-D-muramate  (intracellular)
   Genes: VSAL_I2877

9. undecaprenyl-diphosphate phosphohydrolase, EC 3.6.1.27
   H2O + Undecaprenyl diphosphate <-> H(+) + ditrans,octacis-undecaprenyl phosphate + phosphate  (intracellular)
   Genes: VSAL_I2690

10. UDPMurAc(oyl-L-Ala-D-gamma-Glu-L-Lys-D-Ala-D-Ala):undecaprenyl-phosphate phospho-N-acetylmuramoyl-pentapeptide-transferase, EC 2.7.8.13
   undecaprenyldiphosphonato-N-acetylmuramoyl-L-alanyl-D-gamma-glutamyl-L-lysyl-D-alanyl-D-alanine + UMP(2-) <-> UDP-N-acetyl-alpha-D-muramoyl-L-alanyl-gamma-D-glutamyl-L-lysyl-D-alanyl-D-alanine + ditrans,octacis-undecaprenyl phosphate  (intracellular)
   Genes: VSAL_I2647

11. UDP-N-acetylmuramoyl-L-alanyl-gamma-D-glutamyl-meso-2,6-diaminopimeloyl-D-alanyl-D-alanine:undecaprenyl-phosphate phospho-N-acetylmuramoyl-pentapeptide-transferase, EC 2.7.8.13
   UDP-N-acetylmuramoyl-L-alanyl-D-glutamyl-6-carboxy-L-lysyl-D-alanyl-D-alanine + ditrans,octacis-undecaprenyl phosphate <-> N-acetylmuramoyl-L-alanyl-D-glutamyl-meso-2,6-diaminopimelyl-D-alanyl-D-alanine-diphosphoundecaprenol + UMP(2-)  (intracellular)
   Genes: VSAL_I2647

12. UDP-N-acetyl-D-glucosamine:undecaprenyl-diphospho-N-acetylmuramoyl-L-alanyl-gamma-D-glutamyl-meso-2,6-diaminopimeloyl-D-alanyl-D-alanine 4-beta-N-acetylglucosaminlytransferase, EC 2.4.1.227
   H(+) + N-acetylmuramoyl-L-alanyl-D-glutamyl-meso-2,6-diaminopimelyl-D-alanyl-D-alanine-diphosphoundecaprenyl-N-acetylglucosamine + UDP <-> N-acetylmuramoyl-L-alanyl-D-glutamyl-meso-2,6-diaminopimelyl-D-alanyl-D-alanine-diphosphoundecaprenol + UDP-N-acetyl-alpha-D-glucosamine(2-)  (intracellular)
   Genes: VSAL_I2644

13. Phosphoenolpyruvate:UDP-N-acetyl-D-glucosamine 1-carboxyvinyl-transferase, EC 2.5.1.7
   UDP-N-acetyl-alpha-D-glucosamine(2-) + phosphoenolpyruvate <-> UDP-N-acetyl-3-O-(1-carboxylatovinyl)-alpha-D-glucosamine + phosphate  (intracellular)
   Genes: VSAL_I0511

14. UDP-N-acetyl-D-glucosamine:N-acetyl-alpha-D-muramyl(oyl-L-Ala-gamma-D-Glu-L-Lys-D-Ala-D-Ala)-diphosphoundecaprenol 4-beta-N-acetylglucosaminlytransferase, EC 2.4.1.227
   H(+) + undecaprenyldiphosphonato-N-acetyl-(N-acetylglucosaminyl)muramoyl-L-alanyl-gamma-D-glutamyl-L-lysyl-D-alanyl-D-alanine + UDP <-> undecaprenyldiphosphonato-N-acetylmuramoyl-L-alanyl-D-gamma-glutamyl-L-lysyl-D-alanyl-D-alanine + UDP-N-acetyl-alpha-D-glucosamine(2-)  (intracellular)
   Genes: VSAL_I2644

Genes: VSAL_I2648, VSAL_I2649, VSAL_I2643, VSAL_I2646, VSAL_II0639, VSAL_I0511, VSAL_I2877, VSAL_I2690, VSAL_I2644, VSAL_I2647

Subsystem: Peptidoglycan biosynthesis